BiGGr 562_13772: Reactions with no subsystem (part 2 of 4)
Organism: Escherichia coli (genome 562.13772)
579 reactions and 253 genes.

145. Enoyl-[acyl-carrier-protein] reductase (NADPH) (n-C18:0)
   hydron + NADPH(4-) + Trans-octadec-2-enoyl-[acyl-carrier protein] -> NADP(3-) + Octadecanoyl-ACP (n-C18:0ACP)  (cytosol)
   Genes: CBFPGKDP_01205

146. 3-oxoacyl-[acyl-carrier-protein] reductase (n-C16:0)
   3-Oxohexadecanoyl-[acyl-carrier protein] + hydron + NADPH(4-) <-> R-3-hydroxypalmitoyl-[acyl-carrier protein] + NADP(3-)  (cytosol)
   Genes: CBFPGKDP_01026

147. 3-hydroxyacyl-[acyl-carrier-protein] dehydratase (n-C16:0)
   R-3-hydroxypalmitoyl-[acyl-carrier protein] -> water + Trans-Hexadec-2-enoyl-[acyl-carrier protein]  (cytosol)
   Genes: CBFPGKDP_00756 or CBFPGKDP_04805

148. Enoyl-[acyl-carrier-protein] reductase (NADPH) (n-C16:0)
   hydron + NADPH(4-) + Trans-Hexadec-2-enoyl-[acyl-carrier protein] -> NADP(3-) + Palmitoyl-ACP (n-C16:0ACP)  (cytosol)
   Genes: CBFPGKDP_01205

149. 3-oxoacyl-[acyl-carrier-protein] synthase (n-C18:0)
   hydron + Malonyl-[acyl-carrier protein] + Palmitoyl-ACP (n-C16:0ACP) -> 3-Oxooctadecanoyl-[acyl-carrier protein] + Acyl carrier protein + carbon dioxide  (cytosol)
   Genes: CBFPGKDP_01028 or CBFPGKDP_02320

150. 3-oxoacyl-[acyl-carrier-protein] reductase (n-C18:0)
   3-Oxooctadecanoyl-[acyl-carrier protein] + hydron + NADPH(4-) <-> (R)-3-Hydroxyoctadecanoyl-[acyl-carrier protein] + NADP(3-)  (cytosol)
   Genes: CBFPGKDP_01026

151. 3-hydroxyacyl-[acyl-carrier-protein] dehydratase (n-C18:0)
   (R)-3-Hydroxyoctadecanoyl-[acyl-carrier protein] -> water + Trans-octadec-2-enoyl-[acyl-carrier protein]  (cytosol)
   Genes: CBFPGKDP_00756 or CBFPGKDP_04805

152. Biomass reaction
   0.000223 (6R)-10-formyltetrahydrofolate(2-) [cytosol] + 2.6e-05 di-mu-sulfido-diiron(2+) [cytosol] + 0.000223 3-(all-trans-octaprenyl)benzene-1,2-diol [cytosol] + 0.00026 tetra-mu3-sulfido-tetrairon(2+) [cytosol] + 0.513689 L-alanine [cytosol] + 0.000223 (S)-S-adenosyl-L-methionine [cytosol] + 0.295792 L-argininium(1+) [cytosol] + 0.241055 L-asparagine [cytosol] + 0.241055 L-aspartate(1-) [cytosol] + 75.5522 ATP(4-) [cytosol] + 2e-06 biotinate [cytosol] + 0.005205 calcium(2+) [cytosol] + 0.005205 chloride [cytosol] + 0.000576 coenzyme A(4-) [cytosol] + 2.5e-05 cobalt(2+) [cytosol] + 0.133508 CTP(4-) [cytosol] + 0.000709 copper(2+) [cytosol] + 0.09158 L-cysteine zwitterion [cytosol] + 0.026166 dATP(4-) [cytosol] + 0.027017 dCTP(4-) [cytosol] + 0.027017 dGTP(4-) [cytosol] + 0.026166 dTTP(4-) [cytosol] + 0.000223 Flavin adenine dinucleotide oxidized [cytosol] + 0.006715 iron(2+) [cytosol] + 0.007808 iron(3+) [cytosol] + 0.26316 L-glutamine [cytosol] + 0.26316 L-glutamate(1-) [cytosol] + 0.612638 glycine [cytosol] + 0.215096 GTP(4-) [cytosol] + 70.0288 water [cytosol] + 0.094738 L-histidine zwitterion [cytosol] + 0.290529 L-isoleucine zwitterion [cytosol] + 0.195193 potassium(1+) [cytosol] + 0.019456 (KDO)2-lipid IVA(6-) [extracellular space] + 0.450531 L-leucine zwitterion [cytosol] + 0.343161 L-lysinium(1+) [cytosol] + 0.153686 L-methionine [cytosol] + 0.008675 magnesium(2+) [cytosol] + 0.000223 (6R)-5,10-methylenetetrahydrofolate(2-) [cytosol] + 0.000691 manganese(2+) [cytosol] + 7e-06 molybdate [cytosol] + 0.013894 Two disacharide linked murein units, pentapeptide crosslinked tetrapeptide (A2pm->D-ala) (middle of chain) [periplasm] + 0.001831 NAD(1-) [cytosol] + 0.000447 NADP(3-) [cytosol] + 0.013013 ammonium [cytosol] + 0.000323 nickel(2+) [cytosol] + 0.063814 1,2-dihexadecanoyl-sn-glycero-3-phosphoethanolamine zwitterion [periplasm] + 0.075214 Phosphatidylethanolamine (dihexadec-9enoyl, n-C16:1) [periplasm] + 0.185265 L-phenylalanine zwitterion [cytosol] + 0.000223 ferroheme b(2-) [cytosol] + 0.221055 L-proline [cytosol] + 0.000223 pyridoxal 5'-phosphate(2-) [cytosol] + 0.000223 riboflavin [cytosol] + 0.215792 L-serine [cytosol] + 0.000223 siroheme(8-) [cytosol] + 0.004338 sulfate [cytosol] + 9.8e-05 succinyl-CoA(5-) [cytosol] + 0.000223 (6S)-5,6,7,8-tetrahydrofolate(2-) [cytosol] + 0.000223 thiamine(1+) diphosphate(3-) [cytosol] + 0.253687 L-threonine zwitterion [cytosol] + 0.056843 L-tryptophan zwitterion [cytosol] + 0.137896 L-tyrosine [cytosol] + 5.5e-05 ditrans,polycis-undecaprenyl diphosphate(3-) [cytosol] + 0.144104 UTP(4-) [cytosol] + 0.423162 L-valine zwitterion [cytosol] + 0.000341 zinc(2+) [cytosol] -> 75.3772 ADP(3-) [cytosol] + 75.3772 hydron [cytosol] + 75.3732 hydrogenphosphate [cytosol] + 0.773903 diphosphate(3-) [cytosol]

153. Phosphatidylserine decarboxylase (n-C16:0)
   hydron + Phosphatidylserine (dihexadecanoyl, n-C16:0) -> carbon dioxide + 1,2-dihexadecanoyl-sn-glycero-3-phosphoethanolamine zwitterion  (cytosol)
   Genes: CBFPGKDP_04387

154. Phosphatidylserine decarboxylase (n-C16:1)
   hydron + Phosphatidylserine (dihexadec-9-enoyl, n-C16:1) -> carbon dioxide + Phosphatidylethanolamine (dihexadec-9enoyl, n-C16:1)  (cytosol)
   Genes: CBFPGKDP_04387

155. Cyclopropane fatty acid synthase (Phosphatidylethanolamine, n-C16:0)
   2 (S)-S-adenosyl-L-methionine + Phosphatidylethanolamine (dihexadec-9enoyl, n-C16:1) -> 2 S-adenosyl-L-homocysteine zwitterion + Cyclopropane phosphatidylethanolamine (dihexadec-9,10-cyclo-anoyl, n-C16:0 cyclo) + 2 hydron  (cytosol)
   Genes: CBFPGKDP_01533

156. S-adenosyl-L-methionine:adenine in DNA N6-methyltransferase
   Ecoli_panGEMs__C00821 + (S)-S-adenosyl-L-methionine <-> Ecoli_panGEMs__C03391 + S-adenosyl-L-homocysteine zwitterion  (cytosol)
   Genes: CBFPGKDP_01871

157. Phosphatidylserine decarboxylase (n-C18:0)
   hydron + Phosphatidylserine (dioctadecanoyl, n-C18:0) -> carbon dioxide + 1,2-distearoylphosphatidylethanolamine zwitterion  (cytosol)
   Genes: CBFPGKDP_04387

158. FAD reductase
   Flavin adenine dinucleotide oxidized + hydron + NADPH(4-) -> FADH2(2-) + NADP(3-)  (cytosol)
   Genes: CBFPGKDP_02732 and CBFPGKDP_02731

159. Fe-enterobactin reduction (Fe(III)-unloading)
   FADH2(2-) + 2 Fe-enterobactin -> 2 enterobactin + Flavin adenine dinucleotide oxidized + 2 iron(2+) + 2 hydron  (cytosol)

160. SUF [2Fe-2S] Synthesis
   ATP(4-) + FADH2(2-) + 2 iron(2+) + water + SufBCD scaffold complex + 2 SufSE with bound sulfur -> ADP(3-) + Flavin adenine dinucleotide oxidized + 7 hydron + hydrogenphosphate + SufBCD with bound [2Fe-2S] cluster + 2 SufSE sulfur acceptor complex  (cytosol)
   Genes: CBFPGKDP_01552 and CBFPGKDP_01555 and CBFPGKDP_01553 and CBFPGKDP_01554 and CBFPGKDP_01551

161. SUF [2Fe-2S] Transfer
   4 hydron + SufBCD with bound [2Fe-2S] cluster -> di-mu-sulfido-diiron(2+) + SufBCD scaffold complex  (cytosol)
   Genes: CBFPGKDP_01554 and CBFPGKDP_01553 and CBFPGKDP_01556 and CBFPGKDP_01555

162. Biotin synthase
   di-mu-sulfido-diiron(2+) + (S)-S-adenosyl-L-methionine + (4R,5S)-dethiobiotin(1-) -> [2Fe-1S] desulfurated iron-sulfur cluster + biotinate + 5'-deoxyadenosine + hydron + L-methionine  (cytosol)
   Genes: CBFPGKDP_00574

163. SUF [2Fe-2S] regeneration
   [2Fe-1S] desulfurated iron-sulfur cluster + ATP(4-) + water + SufBCD scaffold complex + SufSE with bound sulfur -> ADP(3-) + 5 hydron + hydrogenphosphate + SufBCD with bound [2Fe-2S] cluster + SufSE sulfur acceptor complex  (cytosol)
   Genes: CBFPGKDP_01552 and CBFPGKDP_01551 and CBFPGKDP_01554 and CBFPGKDP_01553 and CBFPGKDP_01555

164. SUF [2Fe-2S] Synthesis II
   ATP(4-) + FADH2(2-) + 2 iron(2+) + water + SufBCD with bound [2Fe-2S] cluster + 2 SufSE with bound sulfur -> ADP(3-) + Flavin adenine dinucleotide oxidized + 7 hydron + hydrogenphosphate + SufBCD with two bound [2Fe-2S] clusters + 2 SufSE sulfur acceptor complex  (cytosol)
   Genes: CBFPGKDP_01552 and CBFPGKDP_01555 and CBFPGKDP_01553 and CBFPGKDP_01554 and CBFPGKDP_01551

165. SUF [4Fe-4S] Reduction
   FADH2(2-) + 2 hydron + SufBCD with two bound [2Fe-2S] clusters -> Flavin adenine dinucleotide oxidized + SufBCD with bound [4Fe-4S] cluster  (cytosol)
   Genes: CBFPGKDP_01554 and CBFPGKDP_01553 and CBFPGKDP_01555

166. SUF [4Fe-4S] Transfer
   4 hydron + SufBCD with bound [4Fe-4S] cluster -> tetra-mu3-sulfido-tetrairon(2+) + SufBCD scaffold complex  (cytosol)
   Genes: CBFPGKDP_01554 and CBFPGKDP_01553 and CBFPGKDP_01556 and CBFPGKDP_01555

167. Lipoate synthase
   tetra-mu3-sulfido-tetrairon(2+) + 2 (S)-S-adenosyl-L-methionine + hydron + NAD(1-) + Octanoate (protein bound) -> di-mu-sulfido-diiron(2+) + 2 5'-deoxyadenosine + 2 iron(2+) + Lipoate (protein bound) + 2 L-methionine + NADH(2-)  (cytosol)
   Genes: CBFPGKDP_00431

168. ISC [2Fe-2S] Synthesis
   FADH2(2-) + 2 iron(2+) + 2 IscS with bound sulfur + IscU scaffold protein -> Flavin adenine dinucleotide oxidized + 6 hydron + 2 IscS sulfur acceptor protein + IscU with bound [2Fe-2S] cluster  (cytosol)
   Genes: CBFPGKDP_02509 and CBFPGKDP_02508

169. ISC Cysteine desulfuration
   L-cysteine zwitterion + IscS sulfur acceptor protein -> L-alanine + IscS with bound sulfur  (cytosol)
   Genes: CBFPGKDP_02509

170. MoaD sulfuration (nadh, assumed)
   IscS with bound sulfur + MoaD Protein with bound AMP + NADH(2-) -> adenosine 5'-monophosphate(2-) + IscS sulfur acceptor protein + MoaD Protein with thiocarboxylate + NAD(1-)  (cytosol)
   Genes: CBFPGKDP_00583 and CBFPGKDP_02509

171. Molybdopterin synthase
   Cyclic pyranopterin monophosphate + copper(2+) + 2 MoaD Protein with thiocarboxylate -> 5 hydron + 2 MoaD Protein with carboxylate + Molybdopterin  (cytosol)
   Genes: CBFPGKDP_00584 and CBFPGKDP_00583

172. Molybdopterin synthase sulfurylase
   ATP(4-) + hydron + MoaD Protein with carboxylate -> MoaD Protein with bound AMP + diphosphate(3-)  (cytosol)
   Genes: CBFPGKDP_00628

173. Molybdopterin adenylyltransferase
   ATP(4-) + hydron + Molybdopterin -> Adenylated molybdopterin + diphosphate(3-)  (cytosol)
   Genes: CBFPGKDP_04640

174. Bis-molybdenum cofactor synthase
   Molybdenum cofactor + Adenylated molybdopterin -> adenosine 5'-monophosphate(2-) + Bis-molybdenum cofactor + copper(2+)  (cytosol)
   Genes: CBFPGKDP_00629

175. Bis-molybdopterin guanine dinucleotide synthase (single GDP)
   Bis-molybdenum cofactor + GTP(4-) + hydron -> Bis-molybdopterin mono-guanine dinucleotide + diphosphate(3-)  (cytosol)
   Genes: CBFPGKDP_04064 or (CBFPGKDP_04064 and CBFPGKDP_04063)

176. Bis-molybdopterin guanine dinucleotide synthase
   Bis-molybdopterin mono-guanine dinucleotide + GTP(4-) + hydron -> Bis-molybdopterin guanine dinucleotide + diphosphate(3-)  (cytosol)
   Genes: (CBFPGKDP_04064 and CBFPGKDP_04063) or CBFPGKDP_04064

177. Tungsten bispterin cofactor synthase
   Adenylated molybdopterin + Tungsten binding cofactor -> adenosine 5'-monophosphate(2-) + Tungsten bispterin cofactor + copper(2+)  (cytosol)
   Genes: CBFPGKDP_00629

178. Tungsten bispterin guanine dinucleotide synthase (single GDP)
   Tungsten bispterin cofactor + GTP(4-) + hydron -> Tungsten bispterin cofactor mono-guanine dinucleotide + diphosphate(3-)  (cytosol)
   Genes: (CBFPGKDP_04064 and CBFPGKDP_04063) or CBFPGKDP_04064

179. Tungsten bispterin guanine dinucleotide synthase
   Tungsten bispterin cofactor mono-guanine dinucleotide + GTP(4-) + hydron -> Tungsten bispterin cofactor guanine dinucleotide + diphosphate(3-)  (cytosol)
   Genes: (CBFPGKDP_04064 and CBFPGKDP_04063) or CBFPGKDP_04064

180. Tungsten pterin cofactor synthase
   2 hydron + Adenylated molybdopterin + tungstate -> adenosine 5'-monophosphate(2-) + copper(2+) + water + Tungsten binding cofactor  (cytosol)
   Genes: CBFPGKDP_00629

181. Molybdenum cofactor synthase
   2 hydron + molybdate + Adenylated molybdopterin -> adenosine 5'-monophosphate(2-) + copper(2+) + water + Molybdenum cofactor  (cytosol)
   Genes: CBFPGKDP_00629

182. Molybdopterin guanine dinucleotide synthase
   GTP(4-) + hydron + Molybdenum cofactor -> Molybdopterin guanine dinucleotide + diphosphate(3-)  (cytosol)
   Genes: (CBFPGKDP_04064 and CBFPGKDP_04063) or CBFPGKDP_04064

183. Molybdopterin cytidine dinucleotide synthase
   CTP(4-) + hydron + Molybdenum cofactor -> Molybdopterin cytosine dinucleotide + diphosphate(3-)  (cytosol)
   Genes: CBFPGKDP_02865

184. Enoyl-[acyl-carrier-protein] reductase (NADH) (n-C14:0)
   hydron + NADH(2-) + Trans-Tetradec-2-enoyl-[acyl-carrier protein] -> Myristoyl-ACP (n-C14:0ACP) + NAD(1-)  (cytosol)
   Genes: CBFPGKDP_01205

185. Endotoxin Synthesis (myristoyl transferase)
   KDO(2)-lipid IV(A) with palmitoleoyl + Myristoyl-ACP (n-C14:0ACP) -> Acyl carrier protein + Cold adapted KDO(2)-lipid (A)  (cytosol)
   Genes: CBFPGKDP_01808

186. Glycerol-3-phosphate acyltransferase (C14:0)
   sn-glycerol 3-phosphate(2-) + Myristoyl-ACP (n-C14:0ACP) -> 1-tetradecanoyl-sn-glycerol 3-phosphate + Acyl carrier protein  (cytosol)
   Genes: CBFPGKDP_01027 and CBFPGKDP_04268

187. 1-tetradecanoyl-sn-glycerol 3-phosphate O-acyltransferase (n-C14:0)
   1-tetradecanoyl-sn-glycerol 3-phosphate + Myristoyl-ACP (n-C14:0ACP) -> Acyl carrier protein + 1,2-dimyrsitoylphosphatidate(2-)  (cytosol)
   Genes: CBFPGKDP_03160

188. 3-oxoacyl-[acyl-carrier-protein] synthase (n-C16:0)
   hydron + Malonyl-[acyl-carrier protein] + Myristoyl-ACP (n-C14:0ACP) -> 3-Oxohexadecanoyl-[acyl-carrier protein] + Acyl carrier protein + carbon dioxide  (cytosol)
   Genes: CBFPGKDP_02320 or CBFPGKDP_01028

189. Fatty-acyl-ACP hydrolase
   water + Myristoyl-ACP (n-C14:0ACP) -> Acyl carrier protein + hydron + tetradecanoate  (cytosol)
   Genes: CBFPGKDP_00227

190. Enoyl-[acyl-carrier-protein] reductase (NADPH) (n-C16:1)
   hydron + NADPH(4-) + Trans-3-cis-9-palmitoleoyl-[acyl-carrier protein] -> Cis-hexadec-9-enoyl-[acyl-carrier protein] (n-C16:1) + NADP(3-)  (cytosol)
   Genes: CBFPGKDP_01205

191. Glycerol-3-phosphate acyltransferase (C16:1)
   sn-glycerol 3-phosphate(2-) + Cis-hexadec-9-enoyl-[acyl-carrier protein] (n-C16:1) -> 1-hexadec-9-enoyl-sn-glycerol 3-phosphate + Acyl carrier protein  (cytosol)
   Genes: CBFPGKDP_01027 and CBFPGKDP_04268

192. 1-hexadec-7-enoyl-sn-glycerol 3-phosphate O-acyltransferase (n-C16:1)
   1-hexadec-9-enoyl-sn-glycerol 3-phosphate + Cis-hexadec-9-enoyl-[acyl-carrier protein] (n-C16:1) -> Acyl carrier protein + 1,2-dihexadec-9-enoyl-sn-glycerol 3-phosphate  (cytosol)
   Genes: CBFPGKDP_03160

193. Fatty-acyl-ACP hydrolase
   water + Cis-hexadec-9-enoyl-[acyl-carrier protein] (n-C16:1) -> Acyl carrier protein + hydron + palmitoleate  (cytosol)
   Genes: CBFPGKDP_00227

194. 3-oxoacyl-[acyl-carrier-protein] synthase (n-C14:0)
   Dodecanoyl-ACP (n-C12:0ACP) + hydron + Malonyl-[acyl-carrier protein] -> 3-Oxotetradecanoyl-[acyl-carrier protein] + Acyl carrier protein + carbon dioxide  (cytosol)
   Genes: CBFPGKDP_02320 or CBFPGKDP_01028

195. Enoyl-[acyl-carrier-protein] reductase (NADPH) (n-C10:0)
   hydron + NADPH(4-) + Trans-Dec-2-enoyl-[acyl-carrier protein] -> Decanoyl-ACP (n-C10:0ACP) + NADP(3-)  (cytosol)
   Genes: CBFPGKDP_01205

196. Fatty-acyl-ACP hydrolase
   Decanoyl-ACP (n-C10:0ACP) + water -> Acyl carrier protein + decanoate + hydron  (cytosol)
   Genes: CBFPGKDP_00227

197. Enoyl-[acyl-carrier-protein] reductase (NADH) (n-C12:1)
   hydron + NADH(2-) + Trans-3-cis-5-dodecenoyl-[acyl-carrier protein] -> Cis-dodec-5-enoyl-[acyl-carrier protein] (n-C12:1) + NAD(1-)  (cytosol)
   Genes: CBFPGKDP_01205

198. Sirohydrochlorin dehydrogenase (NAD)
   precorrin-2(7-) + NAD(1-) -> hydron + NADH(2-) + Sirohydrochlorin  (cytosol)
   Genes: CBFPGKDP_03488

199. Phosphatidylserine decarboxylase (n-C14:1)
   hydron + Phosphatidylserine (ditetradec-7-enoyl, n-C14:1) -> carbon dioxide + Phosphatidylethanolamine (ditetradec-7-enoyl, n-C14:1)  (cytosol)
   Genes: CBFPGKDP_04387

200. Enoyl-[acyl-carrier-protein] reductase (NADH) (n-C10:0)
   hydron + NADH(2-) + Trans-Dec-2-enoyl-[acyl-carrier protein] -> Decanoyl-ACP (n-C10:0ACP) + NAD(1-)  (cytosol)
   Genes: CBFPGKDP_01205

201. 4-amino-2-methyl-5-phosphomethylpyrimidine synthetase
   5-amino-1-(5-phospho-D-ribosyl)imidazole + water + NAD(1-) -> 4-amino-2-methyl-5-phosphonatooxymethylpyrimidine(2-) + 2 formate + 3 hydron + NADH(2-)  (cytosol)
   Genes: CBFPGKDP_04213

202. Enoyl-[acyl-carrier-protein] reductase (NADH) (n-C12:0)
   hydron + NADH(2-) + Trans-Dodec-2-enoyl-[acyl-carrier protein] -> Dodecanoyl-ACP (n-C12:0ACP) + NAD(1-)  (cytosol)
   Genes: CBFPGKDP_01205

203. Glycerol-3-phosphate acyltransferase (C12:0)
   Dodecanoyl-ACP (n-C12:0ACP) + sn-glycerol 3-phosphate(2-) -> 1-lauroyl-sn-glycerol 3-phosphate(2-) + Acyl carrier protein  (cytosol)
   Genes: CBFPGKDP_01027 and CBFPGKDP_04268

204. Fatty-acyl-ACP hydrolase
   Dodecanoyl-ACP (n-C12:0ACP) + water -> Acyl carrier protein + dodecanoate + hydron  (cytosol)
   Genes: CBFPGKDP_00227

205. 2-acyl-glycerophospho-ethanolamine acyltransferase (n-C12:0)
   2-Acyl-sn-glycero-3-phosphoethanolamine (n-C12:0) + ATP(4-) + dodecanoate -> adenosine 5'-monophosphate(2-) + Phosphatidylethanolamine (didodecanoyl, n-C12:0) + diphosphate(3-)  (cytosol)
   Genes: CBFPGKDP_02797

206. 2-acyl-glycerophospho-glycerol acyltransferase (n-C12:0)
   2-Acyl-sn-glycero-3-phosphoglycerol (n-C12:0) + ATP(4-) + dodecanoate -> adenosine 5'-monophosphate(2-) + Phosphatidylglycerol (didodecanoyl, n-C12:0) + diphosphate(3-)  (cytosol)
   Genes: CBFPGKDP_02797

207. Enoyl-[acyl-carrier-protein] reductase (NADH) (n-C16:0)
   hydron + NADH(2-) + Trans-Hexadec-2-enoyl-[acyl-carrier protein] -> NAD(1-) + Palmitoyl-ACP (n-C16:0ACP)  (cytosol)
   Genes: CBFPGKDP_01205

208. Fatty-acyl-ACP hydrolase
   water + Palmitoyl-ACP (n-C16:0ACP) -> Acyl carrier protein + hydron + hexadecanoate  (cytosol)
   Genes: CBFPGKDP_00227

209. Enoyl-[acyl-carrier-protein] reductase (NADPH) (n-C14:0)
   hydron + NADPH(4-) + Trans-Tetradec-2-enoyl-[acyl-carrier protein] -> Myristoyl-ACP (n-C14:0ACP) + NADP(3-)  (cytosol)
   Genes: CBFPGKDP_01205

210. Acyl-(acyl carrier protein):phosphate acyltransferase (C14:0)
   hydron + Myristoyl-ACP (n-C14:0ACP) + hydrogenphosphate -> Acyl carrier protein + Tetradecanoyl-phosphate (n-C14:0)  (cytosol)
   Genes: CBFPGKDP_01027 and CBFPGKDP_01023

211. Acyl-phosphate:glycerol-3-phosphate acyltransferase (C14:0)
   sn-glycerol 3-phosphate(2-) + Tetradecanoyl-phosphate (n-C14:0) -> 1-tetradecanoyl-sn-glycerol 3-phosphate + hydron + hydrogenphosphate  (cytosol)
   Genes: CBFPGKDP_03197

212. Phosphatidylserine decarboxylase (n-C12:0)
   hydron + Phosphatidylserine (didodecanoyl, n-C12:0) -> carbon dioxide + Phosphatidylethanolamine (didodecanoyl, n-C12:0)  (cytosol)
   Genes: CBFPGKDP_04387

213. Enoyl-[acyl-carrier-protein] reductase (NADH) (n-C4:0)
   But-2-enoyl-[acyl-carrier protein] + hydron + NADH(2-) -> Butyryl-ACP (n-C4:0ACP) + NAD(1-)  (cytosol)
   Genes: CBFPGKDP_01205

214. glyceraldehyde-3-phosphate dehydrogenase
   glyceraldehyde 3-phosphate(2-) + NAD(1-) + hydrogenphosphate <-> 3-phosphonato-D-glyceroyl phosphate(4-) + hydron + NADH(2-)  (cytosol)
   Genes: CBFPGKDP_01301

215. Phosphatidylserine decarboxylase (n-C18:1)
   hydron + Phosphatidylserine (dioctadec-11-enoyl, n-C18:1) -> carbon dioxide + Phosphatidylethanolamine (dioctadec-11-enoyl, n-C18:1)  (cytosol)
   Genes: CBFPGKDP_04387

216. Cyclopropane fatty acid synthase (Phosphatidylethanolamine, n-C18:0)
   2 (S)-S-adenosyl-L-methionine + Phosphatidylethanolamine (dioctadec-11-enoyl, n-C18:1) -> 2 S-adenosyl-L-homocysteine zwitterion + Cyclopropane phosphatidylethanolamine (dioctadec-11,12-cyclo-anoyl, n-C18:0 cyclo) + 2 hydron  (cytosol)
   Genes: CBFPGKDP_01533

217. Enoyl-[acyl-carrier-protein] reductase (NADH) (n-C6:0)
   hydron + NADH(2-) + Trans-Hex-2-enoyl-[acyl-carrier protein] -> Hexanoyl-ACP (n-C6:0ACP) + NAD(1-)  (cytosol)
   Genes: CBFPGKDP_01205

218. Gamma-hydroxybutyrate dehydrogenase (NADH)
   hydron + NADH(2-) + 4-oxobutanoate <-> Gamma-hydroxybutyrate + NAD(1-)  (cytosol)
   Genes: GAP

219. Enoyl-[acyl-carrier-protein] reductase (NADH) (n-C8:0)
   hydron + NADH(2-) + Trans-Oct-2-enoyl-[acyl-carrier protein] -> NAD(1-) + Octanoyl-ACP (n-C8:0ACP)  (cytosol)
   Genes: CBFPGKDP_01205

220. Lipoyl(octanoyl) transferase
   hydron + Octanoyl-ACP (n-C8:0ACP) -> Acyl carrier protein + Octanoate (protein bound)  (cytosol)
   Genes: CBFPGKDP_00433

221. NADH peroxidase, EC 1.11.1.1
   hydrogen peroxide + hydron + NADH(2-) -> 2 water + NAD(1-)  (cytosol)
   Genes: CBFPGKDP_00410 and CBFPGKDP_00409

222. Pyruvate synthase
   coenzyme A(4-) + 2 Flavodoxin semi oxidized + pyruvate <-> acetyl-CoA(4-) + carbon dioxide + 2 Flavodoxin reduced + hydron  (cytosol)
   Genes: (CBFPGKDP_01266 and CBFPGKDP_00485) or (CBFPGKDP_01266 and CBFPGKDP_02883)

223. 2C-methyl-D-erythritol 2,4 cyclodiphosphate dehydratase
   2-C-methyl-D-erythritol 2,4-cyclic diphosphate(2-) + 2 Flavodoxin reduced + hydron -> 2 Flavodoxin semi oxidized + (2E)-4-hydroxy-3-methylbut-2-enyl diphosphate(3-) + water  (cytosol)
   Genes: (CBFPGKDP_02494 and CBFPGKDP_02883) or (CBFPGKDP_02494 and CBFPGKDP_00485)

224. Flavodoxin reductase (NADPH)
   2 Flavodoxin semi oxidized + NADPH(4-) -> 2 Flavodoxin reduced + hydron + NADP(3-)  (cytosol)
   Genes: (CBFPGKDP_04139 and CBFPGKDP_02883) or (CBFPGKDP_04139 and CBFPGKDP_00485)

225. Ribonucleoside-triphosphate reductase (ATP) (flavodoxin)
   ATP(4-) + 2 Flavodoxin reduced + 2 hydron -> dATP(4-) + 2 Flavodoxin semi oxidized + water  (cytosol)
   Genes: (CBFPGKDP_04139 and CBFPGKDP_00485 and CBFPGKDP_04465 and CBFPGKDP_04464) or (CBFPGKDP_04139 and CBFPGKDP_02883 and CBFPGKDP_04465 and CBFPGKDP_04464) or (CBFPGKDP_00485 and CBFPGKDP_04465) or (CBFPGKDP_02883 and CBFPGKDP_04465)

226. Ribonucleoside-triphosphate reductase (GTP) (flavodoxin)
   2 Flavodoxin reduced + GTP(4-) + 2 hydron -> dGTP(4-) + 2 Flavodoxin semi oxidized + water  (cytosol)
   Genes: (CBFPGKDP_04139 and CBFPGKDP_02883 and CBFPGKDP_04465 and CBFPGKDP_04464) or (CBFPGKDP_02883 and CBFPGKDP_04465) or (CBFPGKDP_04139 and CBFPGKDP_00485 and CBFPGKDP_04465 and CBFPGKDP_04464) or (CBFPGKDP_00485 and CBFPGKDP_04465)

227. Ribonucleoside-triphosphate reductase (CTP) (flavodoxin)
   CTP(4-) + 2 Flavodoxin reduced + 2 hydron -> dCTP(4-) + 2 Flavodoxin semi oxidized + water  (cytosol)
   Genes: (CBFPGKDP_04139 and CBFPGKDP_00485 and CBFPGKDP_04465 and CBFPGKDP_04464) or (CBFPGKDP_04139 and CBFPGKDP_02883 and CBFPGKDP_04465 and CBFPGKDP_04464) or (CBFPGKDP_02883 and CBFPGKDP_04465) or (CBFPGKDP_00485 and CBFPGKDP_04465)

228. Ribonucleoside-triphosphate reductase (UTP) (flavodoxin)
   2 Flavodoxin reduced + 2 hydron + UTP(4-) -> dUTP(4-) + 2 Flavodoxin semi oxidized + water  (cytosol)
   Genes: (CBFPGKDP_04139 and CBFPGKDP_00485 and CBFPGKDP_04465 and CBFPGKDP_04464) or (CBFPGKDP_04139 and CBFPGKDP_02883 and CBFPGKDP_04465 and CBFPGKDP_04464) or (CBFPGKDP_00485 and CBFPGKDP_04465) or (CBFPGKDP_02883 and CBFPGKDP_04465)

229. 3-Oxo-glutaryl-[ACP] methyl ester synthase
   hydron + Malonyl-[acyl-carrier protein] + malonyl-CoA methyl ester(4-) -> carbon dioxide + coenzyme A(4-) + 3-Oxo-glutaryl-[acyl-carrier protein] methyl ester  (cytosol)
   Genes: CBFPGKDP_01024

230. 3-Oxo-glutaryl-[ACP] methyl ester reductase
   hydron + NADPH(4-) + 3-Oxo-glutaryl-[acyl-carrier protein] methyl ester -> 3-Hydroxyglutaryl-[acyl-carrier protein] methyl ester + NADP(3-)  (cytosol)
   Genes: CBFPGKDP_01026

231. 3-Oxo-glutaryl-[ACP] methyl ester dehydratase
   3-Hydroxyglutaryl-[acyl-carrier protein] methyl ester -> Enoylglutaryl-[acyl-carrier protein] methyl ester + water  (cytosol)
   Genes: CBFPGKDP_04805

232. Enoylglutaryl-[ACP] methyl ester reductase
   Enoylglutaryl-[acyl-carrier protein] methyl ester + hydron + NADPH(4-) -> Glutaryl-[acyl-carrier protein] methyl ester + NADP(3-)  (cytosol)
   Genes: CBFPGKDP_01205

233. 3-Oxo-pimeloyl-[ACP] methyl ester synthase
   Glutaryl-[acyl-carrier protein] methyl ester + hydron + Malonyl-[acyl-carrier protein] -> Acyl carrier protein + carbon dioxide + 3-Oxo-pimeloyl-[acyl-carrier protein] methyl ester  (cytosol)
   Genes: CBFPGKDP_02320

234. 3-Oxo-pimeloyl-[ACP] methyl ester reductase
   hydron + NADPH(4-) + 3-Oxo-pimeloyl-[acyl-carrier protein] methyl ester -> 3-Hydroxypimeloyl-[acyl-carrier protein] methyl ester + NADP(3-)  (cytosol)
   Genes: CBFPGKDP_01026

235. 3-Oxo-pimeloyl-[ACP] methyl ester dehydratase
   3-Hydroxypimeloyl-[acyl-carrier protein] methyl ester -> Enoylpimeloyl-[acyl-carrier protein] methyl ester + water  (cytosol)
   Genes: CBFPGKDP_04805

236. Enoylpimeloyl-[ACP] methyl ester reductase
   Enoylpimeloyl-[acyl-carrier protein] methyl ester + hydron + NADPH(4-) -> NADP(3-) + Pimeloyl-[acyl-carrier protein] methyl ester  (cytosol)
   Genes: CBFPGKDP_01205

237. Pimeloyl-[ACP] methyl ester esterase
   water + Pimeloyl-[acyl-carrier protein] methyl ester -> methanol + Pimeloyl-[acyl-carrier protein]  (cytosol)
   Genes: CBFPGKDP_03532

238. 8-amino-7-oxononanoate synthase
   L-alanine + Pimeloyl-[acyl-carrier protein] -> (8S)-8-amino-7-oxononanoic acid zwitterion + Acyl carrier protein + carbon dioxide  (cytosol)
   Genes: CBFPGKDP_00575

239. 3-hydroxy-2,4-pentadione 5-phosphate thiolase
   coenzyme A(4-) + 3-hydroxy-5-phosphonooxypentane-2,4-dione -> acetyl-CoA(4-) + glycerone phosphate(2-)  (cytosol)
   Genes: CBFPGKDP_01415

240. DTDP-4-amino-4,6-dideoxy-D-glucose acetyltransferase
   acetyl-CoA(4-) + DTDP-4-amino-4,6-dideoxy-D-galactose -> coenzyme A(4-) + DTDP-4-acetamido-4,6-dideoxy-D-galactose + hydron  (cytosol)
   Genes: CBFPGKDP_03998

241. DTDP-N-4-acetamido-4,6-dideoxy-D-galactose transferase
   DTDP-4-acetamido-4,6-dideoxy-D-galactose + beta-D-ManNAcA-(1->4)-alpha-D-GlcNAc-1-diphospho-ditrans,polycis-undecaprenol(3-) -> dTDP(3-) + hydron + alpha-D-FucNAc4-(1->4)-beta-D-ManNAcA-(1->4)-D-GlcNAc-undecaprenyl diphosphate(3-)  (cytosol)
   Genes: CBFPGKDP_04001

242. Acyl-(acyl carrier protein):phosphate acyltransferase (C14:1)
   hydron + hydrogenphosphate + Cis-tetradec-7-enoyl-[acyl-carrier protein] (n-C14:1) -> Acyl carrier protein + Tetradecanoyl-phosphate (n-C14:1)  (cytosol)
   Genes: CBFPGKDP_01027 and CBFPGKDP_01023

243. Acyl-phosphate:glycerol-3-phosphate acyltransferase (C14:1)
   sn-glycerol 3-phosphate(2-) + Tetradecanoyl-phosphate (n-C14:1) -> 1-tetradec-7-enoyl-sn-glycerol 3-phosphate + hydron + hydrogenphosphate  (cytosol)
   Genes: CBFPGKDP_03197

244. Acyl-(acyl carrier protein):phosphate acyltransferase (C16:1)
   hydron + Cis-hexadec-9-enoyl-[acyl-carrier protein] (n-C16:1) + hydrogenphosphate -> Acyl carrier protein + Hexadecanoyl-phosphate (n-C16:1)  (cytosol)
   Genes: CBFPGKDP_01027 and CBFPGKDP_01023

245. Acyl-phosphate:glycerol-3-phosphate acyltransferase (C16:1)
   sn-glycerol 3-phosphate(2-) + Hexadecanoyl-phosphate (n-C16:1) -> 1-hexadec-9-enoyl-sn-glycerol 3-phosphate + hydron + hydrogenphosphate  (cytosol)
   Genes: CBFPGKDP_03197

246. ISC [4Fe-4S] Reduction
   FADH2(2-) + 2 hydron + IscU with two bound [2Fe-2S] clusters -> Flavin adenine dinucleotide oxidized + IscU with bound [4Fe-4S] cluster  (cytosol)
   Genes: CBFPGKDP_02508

247. ISC [4Fe-4S] Transfer
   4 hydron + IscU with bound [4Fe-4S] cluster -> tetra-mu3-sulfido-tetrairon(2+) + IscU scaffold protein  (cytosol)
   Genes: CBFPGKDP_02508 and CBFPGKDP_02507

248. Iron-sulfur cluster damage (peroxide, spontaneous)
   2 tetra-mu3-sulfido-tetrairon(2+) + hydrogen peroxide + 2 hydron -> 2 [3Fe-4S] damaged iron-sulfur cluster + 2 iron(3+) + 2 water  (cytosol)
   Genes: none (spontaneous)

249. Iron-sulfur cluster repair
   [3Fe-4S] damaged iron-sulfur cluster + iron(2+) -> tetra-mu3-sulfido-tetrairon(2+)  (cytosol)
   Genes: CBFPGKDP_04438

250. Iron-sulfur cluster damage (nitrous oxide, spontaneous)
   2 tetra-mu3-sulfido-tetrairon(2+) + 2 hydron + 2 nitric oxide -> 2 [3Fe-4S] damaged iron-sulfur cluster + 2 iron(3+) + water + dinitrogen oxide  (cytosol)
   Genes: none (spontaneous)

251. ISC [2Fe-2S] regeneration
   [2Fe-1S] desulfurated iron-sulfur cluster + IscS with bound sulfur + IscU scaffold protein -> 4 hydron + IscS sulfur acceptor protein + IscU with bound [2Fe-2S] cluster  (cytosol)
   Genes: CBFPGKDP_02508 and CBFPGKDP_02509

252. ISC [2Fe-2S] Transfer
   4 hydron + IscU with bound [2Fe-2S] cluster -> di-mu-sulfido-diiron(2+) + IscU scaffold protein  (cytosol)
   Genes: CBFPGKDP_02508 and CBFPGKDP_02507

253. ISC [2Fe-2S] Synthesis II
   FADH2(2-) + 2 iron(2+) + 2 IscS with bound sulfur + IscU with bound [2Fe-2S] cluster -> Flavin adenine dinucleotide oxidized + 6 hydron + 2 IscS sulfur acceptor protein + IscU with two bound [2Fe-2S] clusters  (cytosol)
   Genes: CBFPGKDP_02509 and CBFPGKDP_02508

254. Aminomethyltransferase
   (6S)-5-formyltetrahydrofolate(2-) + hydron -> water + (6R)-5,10-methenyltetrahydrofolate  (cytosol)
   Genes: CBFPGKDP_02899

255. Acyl-(acyl carrier protein):phosphate acyltransferase (C12:0)
   Dodecanoyl-ACP (n-C12:0ACP) + hydron + hydrogenphosphate -> Acyl carrier protein + Dodecanoly-phosphate (n-C12:0)  (cytosol)
   Genes: CBFPGKDP_01027 and CBFPGKDP_01023

256. Acyl-phosphate:glycerol-3-phosphate acyltransferase (C12:0)
   Dodecanoly-phosphate (n-C12:0) + sn-glycerol 3-phosphate(2-) -> 1-lauroyl-sn-glycerol 3-phosphate(2-) + hydron + hydrogenphosphate  (cytosol)
   Genes: CBFPGKDP_03197

257. Acyl-(acyl carrier protein):phosphate acyltransferase (C16:0)
   hydron + Palmitoyl-ACP (n-C16:0ACP) + hydrogenphosphate -> Acyl carrier protein + Hexadecanoyl-phosphate (n-C16:0)  (cytosol)
   Genes: CBFPGKDP_01027 and CBFPGKDP_01023

258. Acylphosphatase (C16:0)
   water + Hexadecanoyl-phosphate (n-C16:0) -> 2 hydron + hexadecanoate + hydrogenphosphate  (cytosol)
   Genes: CBFPGKDP_00770

259. Dihydropteridine reductase
   6,7-Dihydropteridine + 3 hydron + NADPH(4-) -> NADP(3-) + 5,6,7,8-tetrahydropteridine  (cytosol)
   Genes: CBFPGKDP_00379

260. Dihydropteridine reductase (NADH)
   6,7-Dihydropteridine + 3 hydron + NADH(2-) -> NAD(1-) + 5,6,7,8-tetrahydropteridine  (cytosol)
   Genes: CBFPGKDP_00379

261. Thiazole phosphate synthesis
   ATP(4-) + dehydroglycinate + 1-deoxy-D-xylulose 5-phosphate(2-) + hydron + IscS with bound sulfur + NADPH(4-) -> 4-methyl-5-(2-phosphonatooxyethyl)thiazole(2-) + adenosine 5'-monophosphate(2-) + carbon dioxide + 2 water + IscS sulfur acceptor protein + NADP(3-) + diphosphate(3-)  (cytosol)
   Genes: CBFPGKDP_00246 and CBFPGKDP_04208 and CBFPGKDP_02509 and CBFPGKDP_04211 and CBFPGKDP_04210

262. Octanoate non-lipoylated apo domain ligase
   ATP(4-) + hydron + octanoate -> adenosine 5'-monophosphate(2-) + Octanoate (protein bound) + diphosphate(3-)  (cytosol)
   Genes: CBFPGKDP_04613

263. ATP:L-threonyl,HCO3- adenylyltransferase
   ATP(4-) + hydron + Ecoli_panGEMs__h2co3 + L-threonine zwitterion -> Ecoli_panGEMs__C20641 + water + diphosphate(3-)  (cytosol)
   Genes: CBFPGKDP_03415

264. L-threonylcarbamoyladenylate:adenine37 in tRNA N6-L-threonylcarbamoyltransferase
   Ecoli_panGEMs__C17324 + Ecoli_panGEMs__C20641 -> Ecoli_panGEMs__C20751 + adenosine 5'-monophosphate(2-)  (cytosol)
   Genes: CBFPGKDP_03202

265. 2-acyl-glycerophospho-glycerol acyltransferase (n-C16:0)
   2-Acyl-sn-glycero-3-phosphoglycerol (n-C16:0) + ATP(4-) + hexadecanoate -> adenosine 5'-monophosphate(2-) + Phosphatidylglycerol (dihexadecanoyl, n-C16:0) + diphosphate(3-)  (cytosol)
   Genes: CBFPGKDP_02797

266. Lysophospholipase L2 (acyltransferase, 2-acyl-glycerophosphoglycerol, n-C16:0)
   2-Acyl-sn-glycero-3-phosphoglycerol (n-C16:0) + Phosphatidylglycerol (dihexadecanoyl, n-C16:0) -> Acyl phosphatidylglycerol (n-C16:0) + sn-glycero-3-phosphoglycerol(1-)  (cytosol)
   Genes: CBFPGKDP_04034

267. Lysophospholipase L2 (acyltransferase, 2-acyl-glycerophosphoethanolamine, n-C16:0)
   2-hexadecanoyl-sn-glycero-3-phosphoethanolamine zwitterion + Phosphatidylglycerol (dihexadecanoyl, n-C16:0) -> Acyl phosphatidylglycerol (n-C16:0) + glycerophosphatidylethanolamine  (cytosol)
   Genes: CBFPGKDP_04034

268. Acyl-phosphate:glycerol-3-phosphate acyltransferase (C16:0)
   sn-glycerol 3-phosphate(2-) + Hexadecanoyl-phosphate (n-C16:0) -> 1-palmitoyl-sn-glycerol 3-phosphate(2-) + hydron + hydrogenphosphate  (cytosol)
   Genes: CBFPGKDP_03197

269. Acylphosphatase (C12:0)
   Dodecanoly-phosphate (n-C12:0) + water -> dodecanoate + 2 hydron + hydrogenphosphate  (cytosol)
   Genes: CBFPGKDP_00770

270. Acylphosphatase (C16:1)
   water + Hexadecanoyl-phosphate (n-C16:1) -> 2 hydron + palmitoleate + hydrogenphosphate  (cytosol)
   Genes: CBFPGKDP_00770

271. 2-acyl-glycerophospho-ethanolamine acyltransferase (n-C16:1)
   2-Acyl-sn-glycero-3-phosphoethanolamine (n-C16:1) + ATP(4-) + palmitoleate -> adenosine 5'-monophosphate(2-) + Phosphatidylethanolamine (dihexadec-9enoyl, n-C16:1) + diphosphate(3-)  (cytosol)
   Genes: CBFPGKDP_02797

272. 2-acyl-glycerophospho-glycerol acyltransferase (n-C16:1)
   2-Acyl-sn-glycero-3-phosphoglycerol (n-C16:1) + ATP(4-) + palmitoleate -> adenosine 5'-monophosphate(2-) + Phosphatidylglycerol (dihexadec-9-enoyl, n-C16:1) + diphosphate(3-)  (cytosol)
   Genes: CBFPGKDP_02797

273. Lysophospholipase L2 (acyltransferase, 2-acyl-glycerophosphoglycerol, n-C16:1)
   2-Acyl-sn-glycero-3-phosphoglycerol (n-C16:1) + Phosphatidylglycerol (dihexadec-9-enoyl, n-C16:1) -> Acyl phosphatidylglycerol (n-C16:1) + sn-glycero-3-phosphoglycerol(1-)  (cytosol)
   Genes: CBFPGKDP_04034

274. Cyclopropane fatty acid synthase (Phosphatidylglycerol, n-C16:0)
   2 (S)-S-adenosyl-L-methionine + Phosphatidylglycerol (dihexadec-9-enoyl, n-C16:1) -> 2 S-adenosyl-L-homocysteine zwitterion + Cyclopropane phosphatidylglycerol (dihexadec-9,10-cyclo-anoyl, n-C16:0 cyclo) + 2 hydron  (cytosol)
   Genes: CBFPGKDP_01533

275. Lysophospholipase L2 (acyltransferase, 2-acyl-glycerophosphoethanolamine, n-C16:1)
   2-Acyl-sn-glycero-3-phosphoethanolamine (n-C16:1) + Phosphatidylglycerol (dihexadec-9-enoyl, n-C16:1) -> Acyl phosphatidylglycerol (n-C16:1) + glycerophosphatidylethanolamine  (cytosol)
   Genes: CBFPGKDP_04034

276. Acylphosphatase (C14:1)
   water + Tetradecanoyl-phosphate (n-C14:1) -> 2 hydron + hydrogenphosphate + myristoleate  (cytosol)
   Genes: CBFPGKDP_00770

277. 2-acyl-glycerophospho-ethanolamine acyltransferase (n-C14:1)
   2-Acyl-sn-glycero-3-phosphoethanolamine (n-C14:1) + ATP(4-) + myristoleate -> adenosine 5'-monophosphate(2-) + Phosphatidylethanolamine (ditetradec-7-enoyl, n-C14:1) + diphosphate(3-)  (cytosol)
   Genes: CBFPGKDP_02797

278. 2-acyl-glycerophospho-glycerol acyltransferase (n-C14:1)
   2-Acyl-sn-glycero-3-phosphoglycerol (n-C14:1) + ATP(4-) + myristoleate -> adenosine 5'-monophosphate(2-) + Phosphatidylglycerol (ditetradec-7-enoyl, n-C14:1) + diphosphate(3-)  (cytosol)
   Genes: CBFPGKDP_02797

279. Lysophospholipase L2 (acyltransferase, 2-acyl-glycerophosphoglycerol, n-C14:1)
   2-Acyl-sn-glycero-3-phosphoglycerol (n-C14:1) + Phosphatidylglycerol (ditetradec-7-enoyl, n-C14:1) -> Acyl phosphatidylglycerol (n-C14:1) + sn-glycero-3-phosphoglycerol(1-)  (cytosol)
   Genes: CBFPGKDP_04034

280. Lysophospholipase L2 (acyltransferase, 2-acyl-glycerophosphoethanolamine, n-C14:1)
   2-Acyl-sn-glycero-3-phosphoethanolamine (n-C14:1) + Phosphatidylglycerol (ditetradec-7-enoyl, n-C14:1) -> Acyl phosphatidylglycerol (n-C14:1) + glycerophosphatidylethanolamine  (cytosol)
   Genes: CBFPGKDP_04034

281. acetyl-CoA:L-phenylalanine N-acetyltransferase
   acetyl-CoA(4-) + L-phenylalanine zwitterion -> Ecoli_panGEMs__C03519 + coenzyme A(4-)  (cytosol)
   Genes: CBFPGKDP_03562

282. Rhamanosyl-N-acetylglucosamyl-undecaprenyl diphosphate O-acetyltransferase (LPS O16 antigen biosynthesis)
   acetyl-CoA(4-) + Rhamanosyl-N-acetylglucosamyl-undecaprenyl diphosphate -> O-acetyl-rhamanosyl-N-acetylglucosamyl-undecaprenyl diphosphate + coenzyme A(4-)  (cytosol)
   Genes: GAP